One subsystem of . (ModelSEED/MicrobiomeNotebooks), a genome-scale metabolic model of an organism or community that the file does not name: 6 reactions and 1 gene.
The model file names no subsystems; reactions are grouped by the subsystem or pathway that their identifiers have in BiGG, VMH, KEGG or MetaCyc, so a group may be only a fragment of its pathway.

1. ATP:riboflavin 5'-phosphotransferase, EC 2.7.1.26
   ATP + Riboflavin <=> ADP + FMN + H+  (cytosol)
   Genes: OLPOLE_20275

2. ATP:FMN adenylyltransferase, EC 2.7.7.2
   ATP + FMN => PPi + FAD  (cytosol)
   Genes: OLPOLE_20275

3. GTP 7,8-8,9-dihydrolase (diphosphate-forming), EC 3.5.4.25
   3 H2O + GTP => 2,5-Diamino-6-(5'-phosphoribosylamino)-4-pyrimidineone + PPi + Formate + 3 H+  (cytosol)

4. 2,5-Diamino-6-hydroxy-4-(5-phosphoribosylamino)-pyrimidine 2-aminohydrolase, EC 3.5.4.26
   H2O + H+ + 2,5-Diamino-6-(5'-phosphoribosylamino)-4-pyrimidineone => 5-Amino-6--5-phosphoribosylaminouracil + NH3  (cytosol)

5. 5-amino-6-(5-phosphoribitylamino)uracil:NADP+ 1'-oxidoreductase, EC 1.1.1.193
   NADPH + H+ + 5-Amino-6--5-phosphoribosylaminouracil => NADP + 5-Amino-6--5-phosphoribitylaminouracil  (cytosol)

6. pyrimidine phosphatase, EC 3.1.3.-, 3.1.3.104
   5-Amino-6--5-phosphoribitylaminouracil + H2O => 4--1-D-Ribitylamino-5-aminouracil + Phosphate  (cytosol)

Subsystem: Riboflavin metabolism